B_animalis_subsp_lactis_BL_04 (behzadk/ParaGEM): Folate Metabolism
Organism: an organism or community that the file does not name
11 reactions and 4 genes.
The model file names no subsystems; reactions are grouped by the subsystem or pathway that their identifiers have in BiGG, VMH, KEGG or MetaCyc, so a group may be only a fragment of its pathway.

1. Folate reductase, EC 1.5.1.3
   NADPH + Folate → 7,8-Dihydrofolate + NADP+  (cytosol)
   Genes: ACS45838_1

2. Formimidoyltransferase cyclodeaminase reversible, EC 4.3.1.4
   2 H+ + 5forthf c → 5,10-Methenyltetrahydrofolate + Ammonium  (cytosol)

3. Methenyltetrahydrofolate cyclohydrolase, EC 3.5.4.9
   H2O + 5,10-Methenyltetrahydrofolate ⇌ 10-Formyltetrahydrofolate + H+  (cytosol)
   Genes: ACS45621_1 or ACS46348_1

4. Methylenetetrahydrofolate dehydrogenase (NADP), EC 1.5.1.5
   5,10-Methylenetetrahydrofolate + NADP+ ⇌ 5,10-Methenyltetrahydrofolate + NADPH  (cytosol)
   Genes: ACS46348_1

5. Glycolaldehyde dehydrogenase, EC 1.2.1.21
   Glycolaldehyde + H2O + NAD+ → Glycolate + 2 H+ + NADH  (cytosol)

6. Formimidoyltransferase cyclodeaminase, EC 4.3.1.4
   L-Glutamate + 5forthf c ⇌ H+ + 5,6,7,8-Tetrahydrofolate + N-Formimidoyl-L-glutamate  (cytosol)

7. Formate-tetrahydrofolate ligase, EC 6.3.4.3
   ATP + Formate + 5,6,7,8-Tetrahydrofolate → 10-Formyltetrahydrofolate + ADP + Phosphate  (cytosol)
   Genes: ACS45621_1

8. Methylenetetrahydrofolate dehydrogenase  NAD, EC 1.5.1.15
   5,10-Methylenetetrahydrofolate + NAD+ → 5,10-Methenyltetrahydrofolate + NADH  (cytosol)
   Genes: ACS46348_1

9. 5,10-methylenetetrahydrofolate reductase (NADH), EC 1.5.1.20
   2 H+ + 5,10-Methylenetetrahydrofolate + NADH → 5-Methyltetrahydrofolate + NAD+  (cytosol)
   Genes: ACS46245_1

10. 5,10-methylenetetrahydrofolate reductase (NADH), EC 1.5.1.20
   H+ + 5,10-Methylenetetrahydrofolate + NADH → 5-Methyltetrahydrofolate + NAD+  (cytosol)
   Genes: ACS46245_1

11. 5 10 methylenetetrahydrofolatereductase  NADPH, EC 1.5.1.20
   2 H+ + 5,10-Methylenetetrahydrofolate + NADPH → 5-Methyltetrahydrofolate + NADP+  (cytosol)
   Genes: ACS46245_1

Genes: ACS45838_1, ACS45621_1, ACS46348_1, ACS46245_1